Glycolysis / Gluconeogenesis in Firmicutes bacterium CAG:341
Subsystem of 1263019.0 (lanl/friendlyNets), a genome-scale metabolic model of Firmicutes bacterium CAG:341. It holds 11 reactions and 16 genes.
The model file names no subsystems; reactions are grouped by the subsystem or pathway that their identifiers have in BiGG, VMH, KEGG or MetaCyc, so a group may be only a fragment of its pathway.

reaction | equation | compartment | EC | gene rule | PMID
rxn00781_c0: D-Glyceraldehyde-3-phosphate:NAD+ oxidoreductase(phosphorylating) | NAD + Phosphate + Glyceraldehyde3-phosphate ⇌ 1,3-Bisphospho-D-glycerate + NADH + H+ | cytosol | 1.2.1.12, 1.2.1.59 | CDD63737.1 | -
rxn01100_c0: ATP:3-phospho-D-glycerate 1-phosphotransferase | ATP + 3-Phosphoglycerate ⇌ ADP + 1,3-Bisphospho-D-glycerate | cytosol | 2.7.2.3 | CDD65596.1 | -
rxn00305_c0: GTP:oxaloacetate carboxy-lyase (adding GTP;phosphoenolpyruvate-forming) | GTP + Oxaloacetate → CO2 + GDP + Phosphoenolpyruvate | cytosol | 4.1.1.32 | CDD63443.1 | -
rxn02380_c0: beta-D-Glucose 6-phosphate ketol-isomerase | beta-D-Glucose 6-phosphate ⇌ D-fructose-6-phosphate | cytosol | 5.3.1.9 | CDD62843.1 | -
rxn00499_c0: (S)-Lactate:NAD+ oxidoreductase | NAD + L-Lactate ⇌ NADH + Pyruvate + H+ | cytosol | 1.1.1.27 | CDD63104.1 or CDD63809.1 | -
rxn00148_c0: ATP:pyruvate 2-O-phosphotransferase | ATP + Pyruvate → ADP + Phosphoenolpyruvate + H+ | cytosol | 2.7.1.40 | CDD63290.1 | -
rxn00011_c0: pyruvate:thiamin diphosphate acetaldehydetransferase (decarboxylating) | Pyruvate + TPP + H+ → 2-Hydroxyethyl-ThPP + CO2 | cytosol | 1.2.4.1, 2.2.1.6, 4.1.1.1 | CDD62747.1 and CDD62746.1 | -
rxn00747_c0: D-glyceraldehyde-3-phosphate aldose-ketose-isomerase | Glyceraldehyde3-phosphate ⇌ Glycerone-phosphate | cytosol | 5.3.1.1 | CDD65594.1 | -
rxn01106_c0: 2-Phospho-D-glycerate 2,3-phosphomutase | 2-Phospho-D-glycerate ⇌ 3-Phosphoglycerate | cytosol | 5.4.2.1, 5.4.2.11, 5.4.2.12 | CDD65592.1 | -
rxn00543_c0: Ethanol:NAD+ oxidoreductase | Ethanol + NAD ⇌ NADH + H+ + Acetaldehyde | cytosol | 1.1.1.1, 1.1.1.71 | CDD64706.1 or CDD64007.1 or CDD62760.1 or CDD65112.1 | -
rxn01171_c0: D-glucose 1-epimerase | D-Glucose ⇌ beta-D-Glucose | cytosol | 5.1.3.3 | CDD64469.1 | -

Genes: CDD63290.1, CDD63737.1, CDD63443.1, CDD62843.1, CDD63104.1, CDD63809.1, CDD65594.1, CDD65596.1, CDD65592.1, CDD64706.1, CDD64007.1, CDD62760.1, CDD65112.1, CDD62747.1, CDD62746.1, CDD64469.1